SRR9222232.asm1 (Gibbons-Lab/2021_microbiome_course_data): Nucleotide Salvage Pathway
Organism: an organism or community that the file does not name
121 reactions and 60 genes.
The model file names no subsystems; reactions are grouped by the subsystem or pathway that their identifiers have in BiGG, VMH, KEGG or MetaCyc, so a group may be only a fragment of its pathway.

reaction | equation | compartment | EC | gene rule | PMID
2',3'-cyclic-nucleotide phosphodiesterase (UMP) (periplasm) | 2',3'-Cyclic UMP + H2O => 3 UMP + H+ | periplasm | 3.1.4.16 | k79_17_137 | -
3'-nucleotidase (UMP) (periplasm) | 3 UMP + H2O => Phosphate + Uridine | periplasm | 3.1.3.6 | k79_121_72 or k79_17_137 | -
2',3'-cyclic-nucleotide phosphodiesterase (CMP) (periplasm) | 2',3'-Cyclic CMP + H2O => 3 CMP + H+ | periplasm | 3.1.4.16 | k79_17_137 | -
3'-nucleotidase (CMP) (periplasm) | 3 CMP + H2O => Cytidine + Phosphate | periplasm | 3.1.3.6 | k79_121_72 or k79_133_51 or k79_17_137 | -
2',3'-cyclic-nucleotide phosphodiesterase (AMP) (periplasm) | 2',3'-Cyclic AMP + H2O => 3 AMP + H+ | periplasm | 3.1.4.16 | k79_17_137 | -
3'-nucleotidase (AMP) (periplasm) | 3 AMP + H2O => Adenosine + Phosphate | periplasm | 3.1.3.6 | k79_121_72 or k79_133_51 or k79_17_137 | -
2',3'-cyclic-nucleotide phosphodiesterase (GMP) (periplasm) | 2',3'-Cyclic GMP + H2O => Guanosine 3 phosphate + H+ | periplasm | 3.1.4.16 | k79_17_137 | -
3'-nucleotidase (GMP) (periplasm) | Guanosine 3 phosphate + H2O => Guanosine + Phosphate | periplasm | 3.1.3.6 | k79_121_72 or k79_17_137 | -
Adenylate kinase | AMP + ATP <=> 2 ADP | cytosol | 2.7.4.3 | k79_111_56 | -
Adentylate kinase (GTP) | AMP + GTP <=> ADP + GDP | cytosol | 2.7.4.10, 2.7.4.4 | k79_111_56 or k79_86_10 | -
Adenylate cyclase | ATP => CAMP + Diphosphate | cytosol | 4.6.1.1 | k79_119_67 | -
3',5'-cyclic-nucleotide phosphodiesterase | CAMP + H2O => AMP + H+ | cytosol | 3.1.4.17, 3.1.4.53 | k79_60_51 or k79_65_61 | -
ADPribose diphosphatase | ADPribose + H2O => AMP + 2 H+ + Alpha-D-Ribose 5-phosphate | cytosol | 3.6.1.13 | k79_111_81 or k79_17_100 or k79_70_75 | -
Ap4A synthetase | 2 ATP + H+ => P1,P4-Bis(5'-adenosyl) tetraphosphate + Diphosphate | cytosol | 2.7.7 | k79_56_22 | -
Ap4A hydrolase | P1,P4-Bis(5'-adenosyl) tetraphosphate + H2O => 2 ADP + 2 H+ | cytosol | 3.6.1.41 | - | -
ATP amine hydrolysis (spontaneous) | ATP + H2O + H+ => ITP + Ammonium | cytosol | 3.5.4.17, 3.5.4.18 | none (spontaneous) | -
Adentylate kinase (ITP) | AMP + ITP <=> ADP + IDP | cytosol | - | k79_111_56 | -
Nucleoside-triphosphatase (ITP) | H2O + ITP => H+ + IDP + Phosphate | cytosol | 3.6.1.5 | k79_121_5 | -
Nucleoside triphosphate pyrophosphorylase (itp) | H2O + ITP => H+ + IMP + Diphosphate | cytosol | 3.6.1.-, 3.6.1.8, 3.6.1.9 | k79_76_12 | -
5'-nucleotidase (IMP) | H2O + IMP => Inosine + Phosphate | cytosol | 3.1.3.5, 3.1.3.99 | k79_133_51 or k79_30_10 or k79_86_118 | -
Purine-nucleoside phosphorylase (Inosine) | Inosine + Phosphate <=> Hypoxanthine + Alpha-D-Ribose 1-phosphate | cytosol | 2.4.2.1, 2.4.2.15 | k79_86_61 | -
Hypoxanthine phosphoribosyltransferase (Hypoxanthine) | Hypoxanthine + 5-Phospho-alpha-D-ribose 1-diphosphate => IMP + Diphosphate | cytosol | 2.4.2.8 | k79_111_97 or k79_85_31 | -
Purine-nucleoside phosphorylase (Deoxyinosine) | Deoxyinosine + Phosphate <=> 2-Deoxy-D-ribose 1-phosphate + Hypoxanthine | cytosol | 2.4.2.1, 2.4.2.4 | k79_86_61 | -
Deoxyuridine phosphorylase | Deoxyuridine + Phosphate <=> 2-Deoxy-D-ribose 1-phosphate + Uracil | cytosol | 2.4.2.1, 2.4.2.2, 2.4.2.3, 2.4.2.4 | k79_86_48 or k79_86_61 | -
Purine-nucleoside phosphorylase (Deoxyadenosine) | Deoxyadenosine + Phosphate <=> 2-Deoxy-D-ribose 1-phosphate + Adenine | cytosol | 2.4.2.1 | k79_86_61 | -
Purine-nucleoside phosphorylase (Deoxyguanosine) | Deoxyguanosine + Phosphate <=> 2-Deoxy-D-ribose 1-phosphate + Guanine | cytosol | 2.4.2.1, 2.4.2.4 | k79_86_61 | -
Thymidine phosphorylase | Phosphate + Thymidine <=> 2-Deoxy-D-ribose 1-phosphate + Thymine | cytosol | 2.4.2.2, 2.4.2.4 | k79_86_48 | -
Guanine deaminase | Guanine + H2O + H+ => Ammonium + Xanthine | cytosol | 3.5.4.3 | k79_140_27 or k79_44_8 or k79_70_7 | -
Purine-nucleoside phosphorylase (Xanthosine) | Phosphate + Xanthosine <=> Alpha-D-Ribose 1-phosphate + Xanthine | cytosol | 2.4.2.-, 2.4.2.1 | k79_86_61 | -
Purine-nucleoside phosphorylase (Adenosine) | Adenosine + Phosphate <=> Adenine + Alpha-D-Ribose 1-phosphate | cytosol | 2.4.2.1 | k79_86_61 | -
Adenine deaminase | Adenine + H2O + H+ => Hypoxanthine + Ammonium | cytosol | 3.5.4.2 | k79_140_26 or k79_95_34 | -
Adenine phosphoribosyltransferase | Adenine + 5-Phospho-alpha-D-ribose 1-diphosphate => AMP + Diphosphate | cytosol | 2.4.2.7, 2.4.2.8 | k79_117_6 or k79_65_37 or k79_85_31 or k79_86_92 | -
Purine-nucleoside phosphorylase (Guanosine) | Guanosine + Phosphate <=> Guanine + Alpha-D-Ribose 1-phosphate | cytosol | 2.4.2.1, 2.4.2.15 | k79_86_61 | -
Guanine phosphoribosyltransferase | Guanine + 5-Phospho-alpha-D-ribose 1-diphosphate => GMP + Diphosphate | cytosol | 2.4.2.22, 2.4.2.7, 2.4.2.8 | k79_111_97 or k79_65_37 or k79_85_31 or k79_86_92 | -
Guanylate kinase (GMP:ATP) | ATP + GMP <=> ADP + GDP | cytosol | 2.7.4.8 | k79_86_10 | -
5'-nucleotidase (GMP) | GMP + H2O => Guanosine + Phosphate | cytosol | 3.1.3.5 | k79_133_51 or k79_17_137 or k79_30_10 | -
Pyrimidine-nucleoside phosphorylase (uracil) | Phosphate + Uridine <=> Alpha-D-Ribose 1-phosphate + Uracil | cytosol | 2.4.2.2, 2.4.2.3 | k79_86_48 | -
Uracil phosphoribosyltransferase | 5-Phospho-alpha-D-ribose 1-diphosphate + Uracil => Diphosphate + UMP | cytosol | 2.4.2.9 | k79_111_97 or k79_136_6 | -
5'-nucleotidase (UMP) | H2O + UMP => Phosphate + Uridine | cytosol | 3.1.3.5 | k79_133_51 or k79_17_137 or k79_30_10 | -
Uridine kinase  ATPUridine | ATP + Uridine => ADP + H+ + UMP | cytosol | 2.7.1.213, 2.7.1.48 | k79_25_15 | -
UMP kinase | ATP + UMP <=> ADP + UDP | cytosol | 2.7.4.14, 2.7.4.22, 2.7.4.4 | k79_4_15 or k79_86_30 or (k79_4_15 and k79_86_30) | -
Uridine kinase (GTP:Uridine) | GTP + Uridine => GDP + H+ + UMP | cytosol | 2.7.1.48 | k79_25_15 | -
Xanthine phosphoribosyltransferase | 5-Phospho-alpha-D-ribose 1-diphosphate + Xanthine => Diphosphate + Xanthosine 5'-phosphate | cytosol | 2.4.2.22, 2.4.2.8 | k79_111_97 or k79_117_6 or k79_85_31 | -
5'-nucleotidase (XMP) | H2O + Xanthosine 5'-phosphate => Phosphate + Xanthosine | cytosol | 3.1.3.5 | k79_133_51 or k79_17_137 or k79_30_10 | -
Cytosine deaminase | Cytosine + H2O + H+ => Ammonium + Uracil | cytosol | 3.5.4.1 | k79_44_8 | -
Cytidylate kinase (CMP) | ATP + CMP <=> ADP + CDP | cytosol | 2.7.4.14, 2.7.4.25 | k79_86_30 | -
Nucleoside-diphosphate kinase (ATP:CDP) | ATP + CDP <=> ADP + CTP | cytosol | 2.7.4.6 | k79_111_56 or k79_93_83 | -
Nucleoside-triphosphatase (CTP) | CTP + H2O => CDP + H+ + Phosphate | cytosol | 3.6.1.15, 3.6.1.5 | k79_121_5 or k79_76_13 | -
Pyruvate kinase(4) | CDP + H+ + Phosphoenolpyruvate => CTP + Pyruvate | cytosol | 2.7.1.40 | k79_93_83 | -
Nucleoside triphosphate pyrophosphorylase (ctp) | CTP + H2O => CMP + H+ + Diphosphate | cytosol | 3.6.1.65, 3.6.1.8, 3.6.1.9 | k79_70_75 | -
Ribonucleoside triphosphate reductase  CTP | CTP + Reduced thioredoxin => DCTP + H2O + Oxidized thioredoxin | cytosol | 1.17.4.2 | k79_111_166 or k79_118_9 or k79_140_87 or (k79_140_87 and k79_140_94) | -
DCTP deaminase | DCTP + H2O + H+ => DUTP + Ammonium | cytosol | 3.5.4.13 | k79_44_8 | -
DUTP diphosphatase | DUTP + H2O => DUMP + H+ + Diphosphate | cytosol | 3.6.1.-, 3.6.1.23, 3.6.1.9 | k79_70_75 | -
5'-nucleotidase (dUMP) | DUMP + H2O => Deoxyuridine + Phosphate | cytosol | 3.1.3.5, 3.1.3.89 | k79_133_51 or k79_17_137 | -
Deoxyuridine kinase (ATP:Deoxyuridine) | ATP + Deoxyuridine => ADP + DUMP + H+ | cytosol | 2.7.1.145, 2.7.1.21 | k79_65_64 | -
Thymidylate synthase | DUMP + 5,10-Methylenetetrahydrofolate => 7,8-Dihydrofolate + DTMP | cytosol | 2.1.1.45 | k79_86_54 | -
DTMP kinase | ATP + DTMP <=> ADP + DTDP | cytosol | 2.7.4.12, 2.7.4.13, 2.7.4.9 | k79_46_10 | -
Nucleoside-diphosphate kinase (ATP:dTDP) | ATP + DTDP <=> ADP + DTTP | cytosol | 2.7.4.6 | k79_111_56 | -
Nucleoside triphosphate pyrophosphorylase (dttp) | DTTP + H2O => DTMP + H+ + Diphosphate | cytosol | 3.6.1.19, 3.6.1.9 | k79_117_59 or k79_70_75 | -
5'-nucleotidase (dTMP) | DTMP + H2O => Phosphate + Thymidine | cytosol | 3.1.3.35, 3.1.3.5, 3.1.3.89 | k79_133_51 or k79_17_137 | -
Thymidine kinase (ATP:thymidine) | ATP + Thymidine => ADP + DTMP + H+ | cytosol | 2.7.1.145, 2.7.1.21 | k79_65_64 | -
Uridylate kinase (dUMP) | ATP + DUMP <=> ADP + DUDP | cytosol | 2.7.4.13, 2.7.4.4, 2.7.4.9 | k79_46_10 or k79_4_15 or k79_86_30 | -
Nucleoside-diphosphate kinase (ATP:dUDP) | ATP + DUDP <=> ADP + DUTP | cytosol | 2.7.4.6 | k79_111_56 | -
Nucleoside-diphosphate kinase (ATP:dCDP) | ATP + DCDP <=> ADP + DCTP | cytosol | 2.7.4.6 | k79_111_56 | -
Nucleoside triphosphate pyrophosphorylase (dctp) | DCTP + H2O => DCMP + H+ + Diphosphate | cytosol | 3.6.1.12, 3.6.1.65, 3.6.1.9 | k79_70_75 | -
Cytidylate kinase (dCMP) | ATP + DCMP <=> ADP + DCDP | cytosol | 2.7.4.13, 2.7.4.14, 2.7.4.25 | k79_86_30 | -
5'-nucleotidase (dCMP) | DCMP + H2O => Deoxycytidine + Phosphate | cytosol | 3.1.3.5, 3.1.3.89 | k79_133_51 or k79_17_137 | -
Deoxycytidine deaminase | Deoxycytidine + H2O + H+ => Deoxyuridine + Ammonium | cytosol | 3.5.4.5 | k79_44_8 or k79_76_55 | -
Ribonucleoside-triphosphate reductase (CTP) (flavodoxin) | CTP + Flavodoxin (reduced) - obsolete => DCTP + Flavodoxin (oxidized) - obsolete + H2O | cytosol | - | k79_140_87 or (k79_140_87 and k79_140_94) | -
Ribonucleoside-diphosphate reductase (CDP) | CDP + Reduced thioredoxin => DCDP + H2O + Oxidized thioredoxin | cytosol | 1.17.4.1 | k79_111_166 or k79_118_9 or k79_4_11 or (k79_111_166 and k79_4_11) or (k79_118_9 and k79_4_11) or (k79_4_11 and k79_4_12) | -
Ribonucleoside-diphosphate reductase (CDP) (glutaredoxin) | CDP + Glutaredoxin (reduced) => DCDP + Glutaredoxin (oxidized) + H2O | cytosol | - | k79_4_11 or (k79_4_11 and k79_4_12) | -
Deoxyadenylate kinase | ATP + DAMP <=> ADP + DADP | cytosol | 2.7.4.11, 2.7.4.13, 2.7.4.3 | k79_111_56 | -
Nucleoside-diphosphate kinase (ATP:dADP) | ATP + DADP <=> ADP + DATP | cytosol | 2.7.4.6 | k79_111_56 | -
DATP amine hydrolysis (spontaneous) | DATP + H2O + H+ => DITP(4-) + Ammonium | cytosol | - | none (spontaneous) | -
Nucleoside triphosphate pyrophosphorylase (ditp) | DITP(4-) + H2O => DIMP C10H12N4O7P + H+ + Diphosphate | cytosol | 3.6.1.-, 3.6.1.66 | k79_76_12 | -
5'-nucleotidase (dIMP) | DIMP C10H12N4O7P + H2O => Deoxyinosine + Phosphate | cytosol | - | k79_133_51 | -
Diguanylate cyclase | 2 GTP => Cyclic diguanosine monophosphate + 2 Diphosphate | cytosol | - | k79_117_10 or k79_24_10 or k79_56_32 or k79_56_37 or k79_63_21 or k79_65_61 or k79_76_122 | -
GTP diphosphohydrolase | GTP + 2 H2O => GMP + 2 H+ + 2 Phosphate | cytosol | 3.6.1.5 | k79_86_91 | -
GTP amine hydrolysis (spontaneous) | GTP + H2O + H+ => Ammonium + XTP | cytosol | - | none (spontaneous) | -
Nucleoside triphosphate pyrophosphorylase (xtp) | H2O + XTP => H+ + Diphosphate + Xanthosine 5'-phosphate | cytosol | 3.6.1.-, 3.6.1.66 | k79_76_12 | -
Guanylate cyclase | GTP => 3',5'-Cyclic GMP + Diphosphate | cytosol | 4.6.1.1, 4.6.1.2 | k79_24_10 or k79_63_21 or k79_65_61 or k79_76_122 | -
3',5'-cyclic-nucleotide phosphodiesterase | 3',5'-Cyclic GMP + H2O => GMP + H+ | cytosol | 3.1.4.17, 3.1.4.35 | k79_117_67 or k79_56_9 or k79_60_51 or k79_65_61 | -
Linear diguanylate phosphodiesterase | 5-Phosphoguanylyl(3->5)guanosine + H2O => 2 GMP + H+ | cytosol | - | k79_65_61 | -
Nucleoside-diphosphate kinase (ATP:GDP) | ATP + GDP <=> ADP + GTP | cytosol | 2.7.4.6 | k79_111_56 or k79_93_83 | -
Nucleoside-diphosphate kinase (ATP:UDP) | ATP + UDP <=> ADP + UTP | cytosol | 2.7.4.6 | k79_111_56 | -
Nucleoside triphosphate pyrophosphorylase (utp) | H2O + UTP => H+ + Diphosphate + UMP | cytosol | 3.6.1.8, 3.6.1.9 | k79_117_59 | -
Ribonucleoside triphosphate reductase  UTP | Reduced thioredoxin + UTP => DUTP + H2O + Oxidized thioredoxin | cytosol | 1.17.4.2 | k79_111_166 or k79_118_9 or k79_140_87 or (k79_140_87 and k79_140_94) | -
Ribonucleoside-triphosphate reductase (UTP) (flavodoxin) | Flavodoxin (reduced) - obsolete + UTP => DUTP + Flavodoxin (oxidized) - obsolete + H2O | cytosol | - | k79_140_87 or (k79_140_87 and k79_140_94) | -
Nicotinate-nucleotide adenylyltransferase | ATP + H+ + Nicotinate D-ribonucleotide <=> Deamino-NAD+ + Diphosphate | cytosol | 2.7.7.1, 2.7.7.18 | k79_25_12 | -
5'-nucleotidase (dUMP) | DUMP + H2O => Deoxyuridine + Phosphate | periplasm | 3.1.3.5, 3.1.3.89 | k79_17_137 | -
5'-nucleotidase (UMP) | H2O + UMP => Phosphate + Uridine | periplasm | 3.1.3.5 | k79_121_72 or k79_17_137 | -
5'-nucleotidase (dCMP) | DCMP + H2O => Deoxycytidine + Phosphate | periplasm | 3.1.3.5, 3.1.3.89 | k79_17_137 | -
5'-nucleotidase (CMP) | CMP + H2O => Cytidine + Phosphate | cytosol | 3.1.3.5, 3.1.3.91 | k79_133_51 or k79_17_137 or k79_30_10 | -
Cytidine deaminase | Cytidine + H2O + H+ => Ammonium + Uridine | cytosol | 3.5.4.5 | k79_76_55 | -
ATP:cytidine 5'-phosphotransferase | ATP + Cytidine => ADP + CMP + H+ | cytosol | 2.7.1.213, 2.7.1.48 | k79_25_15 | -
Cytidine kinase (GTP) | Cytidine + GTP => CMP + GDP + H+ | cytosol | 2.7.1.213, 2.7.1.48 | k79_25_15 | -
5'-nucleotidase (dTMP) | DTMP + H2O => Phosphate + Thymidine | periplasm | 3.1.3.35, 3.1.3.5, 3.1.3.89 | k79_17_137 | -
5'-nucleotidase (dAMP) | DAMP + H2O => Deoxyadenosine + Phosphate | cytosol | 3.1.3.5, 3.1.3.89 | k79_133_51 or k79_17_137 or k79_30_10 | -
Deoxyadenosine deaminase | Deoxyadenosine + H2O + H+ => Deoxyinosine + Ammonium | cytosol | 3.5.4.4 | k79_44_8 | -
5'-nucleotidase (dAMP) | DAMP + H2O => Deoxyadenosine + Phosphate | periplasm | 3.1.3.5, 3.1.3.89 | k79_17_137 | -
5'-nucleotidase (AMP) | AMP + H2O => Adenosine + Phosphate | cytosol | 3.1.3.5 | k79_133_51 or k79_17_137 or k79_30_10 or k79_86_118 | -
Adenosine deaminase | Adenosine + H2O + H+ => Inosine + Ammonium | cytosol | 3.5.4.4 | k79_140_27 or k79_44_8 | -
Adenosine kinase | Adenosine + ATP => ADP + AMP + H+ | cytosol | 2.7.1.20, 2.7.1.74 | k79_111_56 or k79_44_5 | -
Nucleoside-triphosphatase (GTP) | GTP + H2O => GDP + H+ + Phosphate | cytosol | 3.6.1.15, 3.6.1.5, 3.6.5.1, 3.6.5.2, 3.6.5.3, 3.6.5.4, 3.6.5.5, 3.6.5.6 | k79_111_32 or k79_121_5 or k79_56_5 or k79_76_20 or (k79_111_32 and k79_111_33 and k79_76_12) | -
Nucleoside triphosphate pyrophosphorylase (gtp) | GTP + H2O => GMP + H+ + Diphosphate | cytosol | 3.6.1.-, 3.6.1.8, 3.6.1.9 | k79_4_11 or k79_70_75 | -
Pyruvate kinase(2) | H+ + Phosphoenolpyruvate + UDP => Pyruvate + UTP | cytosol | 2.7.1.40 | k79_93_83 | -
Pyruvate kinase(3) | GDP + H+ + Phosphoenolpyruvate => GTP + Pyruvate | cytosol | 2.7.1.40 | k79_93_83 | -
Ribonucleoside-diphosphate reductase (ADP) | ADP + Reduced thioredoxin => DADP + H2O + Oxidized thioredoxin | cytosol | 1.17.4.1 | k79_111_166 or k79_118_9 or k79_4_11 or (k79_111_166 and k79_4_11) or (k79_118_9 and k79_4_11) or (k79_4_11 and k79_4_12) | -
Ribonucleoside-diphosphate reductase (ADP) (glutaredoxin) | ADP + Glutaredoxin (reduced) => DADP + Glutaredoxin (oxidized) + H2O | cytosol | - | k79_4_11 or (k79_4_11 and k79_4_12) | -
Ribonucleoside-diphosphate reductase (GDP) | GDP + Reduced thioredoxin => DGDP + H2O + Oxidized thioredoxin | cytosol | 1.17.4.1 | k79_111_166 or k79_118_9 or k79_4_11 or (k79_111_166 and k79_4_11) or (k79_118_9 and k79_4_11) or (k79_4_11 and k79_4_12) | -
Deoxyguanylate kinase (dGMP:ATP) | ATP + DGMP <=> ADP + DGDP | cytosol | 2.7.4.12, 2.7.4.13, 2.7.4.8 | k79_86_10 | -
Nucleoside-diphosphate kinase (ATP:dGDP) | ATP + DGDP <=> ADP + DGTP | cytosol | 2.7.4.6 | k79_111_56 | -
Nucleoside triphosphate pyrophosphorylase (dgtp) | DGTP + H2O => DGMP + H+ + Diphosphate | cytosol | 3.6.1.-, 3.6.1.19, 3.6.1.9 | k79_70_75 | -
5'-nucleotidase (dGMP) | DGMP + H2O => Deoxyguanosine + Phosphate | cytosol | 3.1.3.5, 3.1.3.89 | k79_133_51 or k79_17_137 or k79_30_10 | -
Ribonucleoside-diphosphate reductase (GDP) (glutaredoxin) | GDP + Glutaredoxin (reduced) => DGDP + Glutaredoxin (oxidized) + H2O | cytosol | - | k79_4_11 or (k79_4_11 and k79_4_12) | -
Ribonucleoside-diphosphate reductase (UDP) | Reduced thioredoxin + UDP => DUDP + H2O + Oxidized thioredoxin | cytosol | 1.17.4.1 | k79_111_166 or k79_118_9 or k79_4_11 or (k79_111_166 and k79_4_11) or (k79_118_9 and k79_4_11) or (k79_4_11 and k79_4_12) | -
Ribonucleoside-diphosphate reductase (UDP) (glutaredoxin) | Glutaredoxin (reduced) + UDP => DUDP + Glutaredoxin (oxidized) + H2O | cytosol | - | k79_4_11 or (k79_4_11 and k79_4_12) | -
Ribonucleoside triphosphate reductase  ATP | ATP + Reduced thioredoxin => DATP + H2O + Oxidized thioredoxin | cytosol | 1.17.4.2 | k79_111_166 or k79_118_9 or k79_140_87 or (k79_140_87 and k79_140_94) | -
Ribonucleoside-triphosphate reductase (ATP) (flavodoxin) | ATP + Flavodoxin (reduced) - obsolete => DATP + Flavodoxin (oxidized) - obsolete + H2O | cytosol | - | k79_140_87 or (k79_140_87 and k79_140_94) | -
Ribonucleoside triphosphate reductase  GTP | GTP + Reduced thioredoxin => DGTP + H2O + Oxidized thioredoxin | cytosol | 1.17.4.2 | k79_111_166 or k79_118_9 or k79_140_87 or (k79_140_87 and k79_140_94) | -
Ribonucleoside-triphosphate reductase (GTP) (flavodoxin) | Flavodoxin (reduced) - obsolete + GTP => DGTP + Flavodoxin (oxidized) - obsolete + H2O | cytosol | - | k79_140_87 or (k79_140_87 and k79_140_94) | -

Genes: k79_17_137, k79_121_72, k79_133_51, k79_140_27, k79_44_8, k79_140_26, k79_95_34, k79_111_56, k79_86_10, k79_119_67, k79_44_5, k79_111_81, k79_17_100, k79_70_75, k79_117_6, k79_65_37, k79_85_31, k79_86_92, k79_56_22, k79_76_55, k79_25_15, k79_86_30, k79_117_10, k79_24_10, k79_56_32, k79_56_37, k79_63_21, k79_65_61, k79_76_122, k79_46_10, k79_65_64, k79_86_48, k79_86_61, k79_86_91, k79_70_7, k79_111_97, k79_93_83, k79_25_12, k79_30_10, k79_86_118, k79_121_5, k79_111_32, k79_56_5, k79_76_20, k79_111_33, k79_76_12, k79_76_13, k79_4_11, k79_117_59, k79_60_51, k79_117_67, k79_56_9, k79_111_166, k79_118_9, k79_4_12, k79_140_87, k79_140_94, k79_86_54, k79_4_15, k79_136_6